Biosynthesis of secondary metabolites - Vibrio harveyi (part 2 of 3)
KEGG pathway vhr01110
Organism: Vibrio harveyi (Prokaryotes > Bacteria > other Gammaproteobacteria > Vibrio)
The steps and any description are KEGG's general ones. This genome's genes are matched to them by orthology.

Phenylalanine biosynthesis, chorismate => phenylpyruvate => phenylalanine (module M00024, complete in this genome)
2. Prephenate <=> Phenylpyruvate. Prephenate <=> Phenylpyruvate + H2O + CO2 (R01373, EC 4.2.1.51, 4.2.1.91). Catalysed by cyclohexadienyl dehydratase: AL538_09570; chorismate mutase / prephenate dehydratase: pheA.
3. Phenylpyruvate <=> L-Phenylalanine. L-Phenylalanine + 2-Oxoglutarate <=> Phenylpyruvate + L-Glutamate (R00694, EC 2.6.1.1, 2.6.1.57, 2.6.1.9). Catalysed by aspartate aminotransferase: AL538_24415; histidinol-phosphate aminotransferase: AL538_15810; aromatic-amino-acid transaminase: AL538_03065.

Cysteine biosynthesis, serine => cysteine (module M00021, complete in this genome)
1. L-Serine <=> O-Acetyl-L-serine. L-Serine + Acetyl-CoA <=> O-Acetyl-L-serine + CoA (R00586, EC 2.3.1.30). Catalysed by serine O-acetyltransferase: AL538_08235.
2. O-Acetyl-L-serine + Hydrogen sulfide <=> L-Cysteine. O-Acetyl-L-serine + Hydrogen sulfide <=> L-Cysteine + Acetate (R00897, EC 2.5.1.47). Catalysed by cysteine synthase: cysK (AL538_13520), AL538_14425.

C10-C20 isoprenoid biosynthesis, bacteria (module M00364, complete in this genome)
1. Dimethylallyl diphosphate + Isopentenyl diphosphate <=> Geranyl diphosphate. Dimethylallyl diphosphate + Isopentenyl diphosphate <=> Diphosphate + Geranyl diphosphate (R01658, EC 2.5.1.1). Catalysed by farnesyl diphosphate synthase: AL538_12890.
2. Geranyl diphosphate + Isopentenyl diphosphate <=> trans,trans-Farnesyl diphosphate. Geranyl diphosphate + Isopentenyl diphosphate <=> Diphosphate + trans,trans-Farnesyl diphosphate (R02003, EC 2.5.1.10). Catalysed by farnesyl diphosphate synthase: AL538_12890.
3. trans,trans-Farnesyl diphosphate + Isopentenyl diphosphate <=> Geranylgeranyl diphosphate. Reaction R02061. No gene is listed for this step.

Lysine biosynthesis, DAP aminotransferase pathway, aspartate => lysine (module M00527, partly present)
1. L-Aspartate <=> 4-Phospho-L-aspartate. Reaction R00480 (AL538_01385, AL538_06675, AL538_07590, AL538_11810, metL), as in step 1 of module M00018.
2. 4-Phospho-L-aspartate <=> L-Aspartate 4-semialdehyde. Reaction R02291 (asd, AL538_04840), as in step 2 of module M00018.
3. L-Aspartate 4-semialdehyde <=> (2S,4S)-4-Hydroxy-2,3,4,5-tetrahydrodipicolinate. L-Aspartate 4-semialdehyde + Pyruvate <=> (2S,4S)-4-Hydroxy-2,3,4,5-tetrahydrodipicolinate + H2O (R10147, EC 4.3.3.7). Catalysed by 4-hydroxy-tetrahydrodipicolinate synthase: AL538_05245.
4. (2S,4S)-4-Hydroxy-2,3,4,5-tetrahydrodipicolinate <=> 2,3,4,5-Tetrahydrodipicolinate. 2,3,4,5-Tetrahydrodipicolinate + NAD+ + H2O <=> (2S,4S)-4-Hydroxy-2,3,4,5-tetrahydrodipicolinate + NADH + H+ (R04198, EC 1.17.1.8). Catalysed by 4-hydroxy-tetrahydrodipicolinate reductase: AL538_11680. Alternatively: 2,3,4,5-Tetrahydrodipicolinate + NADP+ + H2O <=> (2S,4S)-4-Hydroxy-2,3,4,5-tetrahydrodipicolinate + NADPH + H+ (R04199, EC 1.17.1.8). Catalysed by 4-hydroxy-tetrahydrodipicolinate reductase: AL538_11680.
5. 2,3,4,5-Tetrahydrodipicolinate <=> LL-2,6-Diaminoheptanedioate. Reaction R07613. No gene is listed for this step.
6. LL-2,6-Diaminoheptanedioate <=> meso-2,6-Diaminoheptanedioate (R02735, EC 5.1.1.7). Catalysed by diaminopimelate epimerase: AL538_09120.
7. meso-2,6-Diaminoheptanedioate <=> L-Lysine. meso-2,6-Diaminoheptanedioate <=> L-Lysine + CO2 (R00451, EC 4.1.1.20). Catalysed by diaminopimelate decarboxylase: lysA (AL538_09125), AL538_23465.

Photorespiration (module M00532, partly present)
1. D-Ribulose 1,5-bisphosphate <=> 2-Phosphoglycolate + 3-Phospho-D-glycerate. Reaction R03140. No gene is listed for this step.
2. 2-Phosphoglycolate <=> Glycolate. 2-Phosphoglycolate + H2O <=> Glycolate + Orthophosphate (R01334, EC 3.1.3.18). Catalysed by phosphoglycolate phosphatase: AL538_08040.
3. Glycolate + Oxygen <=> Glyoxylate + Hydrogen peroxide. Reaction R00475. No gene is listed for this step.
4. Hydrogen peroxide <=> Oxygen. 2 Hydrogen peroxide <=> Oxygen + 2 H2O (R00009, EC 1.11.1.6). Catalysed by catalase: AL538_17640, AL538_22045.
5. From the product of step 3: Glyoxylate + L-Glutamate <=> 2-Oxoglutarate + Glycine. Glycine + 2-Oxoglutarate <=> Glyoxylate + L-Glutamate (R00372, EC 2.6.1.44, 2.6.1.-). Catalysed by alanine-glyoxylate transaminase / serine-glyoxylate transaminase / serine-pyruvate transaminase: AL538_07585; 2-aminoadipate transaminase: AL538_21930.
- Alternative to step 5: Glyoxylate => Glycine. L-Alanine + Glyoxylate <=> Pyruvate + Glycine (R00369, EC 2.6.1.44, 2.6.1.-). Catalysed by alanine-glyoxylate transaminase / serine-glyoxylate transaminase / serine-pyruvate transaminase: AL538_07585; 2-aminoadipate transaminase: AL538_21930.
6. Glycine <=> L-Serine. 5,10-Methylenetetrahydrofolate + Glycine + H2O <=> Tetrahydrofolate + L-Serine (R00945, EC 2.1.2.1). Catalysed by glycine hydroxymethyltransferase: glyA (AL538_13035), glyA (AL538_23870).
7. L-Serine + Glyoxylate <=> Hydroxypyruvate + Glycine (R00588, EC 2.6.1.45). Catalysed by alanine-glyoxylate transaminase / serine-glyoxylate transaminase / serine-pyruvate transaminase: AL538_07585.
8. Hydroxypyruvate <=> D-Glycerate. D-Glycerate + NAD+ <=> Hydroxypyruvate + NADH + H+ (R01388, EC 1.1.1.29). Catalysed by glycerate dehydrogenase: AL538_07410.
9. D-Glycerate <=> 3-Phospho-D-glycerate. Reaction R01514. No gene is listed for this step.
10. From the product of step 7: Glycine <=> Ammonia. Glycine + Tetrahydrofolate + NAD+ <=> 5,10-Methylenetetrahydrofolate + Ammonia + CO2 + NADH + H+ (R01221, EC 1.4.1.27). Catalysed by glycine cleavage system P protein (glycine dehydrogenase): gcvP (AL538_23860); dihydrolipoyl dehydrogenase: lpdA (AL538_06470), AL538_07805; glycine cleavage system T protein (aminomethyltransferase): gcvT (AL538_23880); glycine cleavage system H protein: gcvH (AL538_23865).

Siroheme biosynthesis, glutamyl-tRNA => siroheme (module M00846, partly present)
1. L-Glutamyl-tRNA(Glu) <=> (S)-4-Amino-5-oxopentanoate. Reaction R04109 (AL538_13265), as in step 2 of module M00121.
2. (S)-4-Amino-5-oxopentanoate <=> 5-Aminolevulinate. Reaction R02272 (hemL), as in step 3 of module M00121.
3. 5-Aminolevulinate <=> Porphobilinogen. Reaction R00036 (AL538_10125), as in step 4 of module M00121.
4. Porphobilinogen <=> Hydroxymethylbilane. Reaction R00084 (AL538_09145), as in step 5 of module M00121.
5. Hydroxymethylbilane <=> Uroporphyrinogen III. Reaction R03165 (AL538_09150), as in step 6 of module M00121.
6. Uroporphyrinogen III <=> Precorrin 2. 2 S-Adenosyl-L-methionine + Uroporphyrinogen III <=> 2 S-Adenosyl-L-homocysteine + Precorrin 2 (R03194, EC 2.1.1.107). Catalysed by uroporphyrin-III C-methyltransferase: cobA (AL538_11000), cobA (AL538_20145), cobA (AL538_24620), cobA (AL538_25220); uroporphyrin-III C-methyltransferase: AL538_09155.
7. Precorrin 2 <=> Sirohydrochlorin. Precorrin 2 + NAD+ <=> Sirohydrochlorin + NADH + H+ (R03947, EC 1.3.1.76). Catalysed by precorrin-2 dehydrogenase: AL538_00945.
8. Sirohydrochlorin <=> Siroheme. Reaction R02864. No gene is listed for this step.

Pantothenate biosynthesis, valine/L-aspartate => pantothenate (module M00119, partly present)
1. L-Valine <=> 3-Methyl-2-oxobutanoic acid. Reaction R01214 (AL538_09545), as in step 5 of module M00019.
2. 3-Methyl-2-oxobutanoic acid <=> 2-Dehydropantoate. 5,10-Methylenetetrahydrofolate + 3-Methyl-2-oxobutanoic acid + H2O <=> Tetrahydrofolate + 2-Dehydropantoate (R01226, EC 2.1.2.11). Catalysed by 3-methyl-2-oxobutanoate hydroxymethyltransferase: panB (AL538_06425).
3. 2-Dehydropantoate <=> (R)-Pantoate. (R)-Pantoate + NADP+ <=> 2-Dehydropantoate + NADPH + H+ (R02472, EC 1.1.1.169). Catalysed by 2-dehydropantoate 2-reductase: AL538_05725.
4. New starting compound: L-Aspartate <=> beta-Alanine. L-Aspartate <=> beta-Alanine + CO2 (R00489, EC 4.1.1.11). Catalysed by aspartate 1-decarboxylase: panP (AL538_16295).
5. (R)-Pantoate + beta-Alanine <=> Pantothenate. ATP + (R)-Pantoate + beta-Alanine <=> AMP + Diphosphate + Pantothenate (R02473, EC 6.3.2.1). Catalysed by pantoate--beta-alanine ligase: AL538_06430.

Ornithine-ammonia cycle (module M00978, partly present)
1. Ammonia <=> L-Glutamine. ATP + L-Glutamate + Ammonia <=> ADP + Orthophosphate + L-Glutamine (R00253, EC 6.3.1.2). Catalysed by glutamine synthetase: glnA (AL538_10195).
2. L-Glutamine <=> Carbamoyl phosphate. 2 ATP + L-Glutamine + HCO3- + H2O <=> 2 ADP + Orthophosphate + L-Glutamate + Carbamoyl phosphate (R00575, EC 6.3.5.5). Catalysed by carbamoyl-phosphate synthase large subunit: carB (AL538_11690); carbamoyl-phosphate synthase small subunit: AL538_11685.
3. Carbamoyl phosphate <=> L-Citrulline. Carbamoyl phosphate + L-Ornithine <=> Orthophosphate + L-Citrulline (R01398, EC 2.1.3.3). Catalysed by ornithine carbamoyltransferase: AL538_07285.
4. L-Citrulline <=> N-(L-Arginino)succinate. ATP + L-Citrulline + L-Aspartate <=> AMP + Diphosphate + N-(L-Arginino)succinate (R01954, EC 6.3.4.5). Catalysed by argininosuccinate synthase: AL538_07820.
5. N-(L-Arginino)succinate <=> L-Arginine. N-(L-Arginino)succinate <=> Fumarate + L-Arginine (R01086, EC 4.3.2.1). Catalysed by argininosuccinate lyase / amino-acid N-acetyltransferase: AL538_07815.
6. L-Arginine <=> CO2 + Ammonia. Reaction R13308. No gene is listed for this step.

Trehalose biosynthesis, D-glucose-1P => trehalose (module M00565, partly present)
1. D-Glucose 1-phosphate <=> ADP-glucose. ATP + D-Glucose 1-phosphate <=> Diphosphate + ADP-glucose (R00948, EC 2.7.7.27). Catalysed by glucose-1-phosphate adenylyltransferase: glgC (AL538_14795), AL538_20705, glgC (AL538_24000).
2. ADP-glucose <=> Amylose. ADP-glucose + Amylose <=> ADP + Amylose (R02421, EC 2.4.1.21). Catalysed by starch synthase: AL538_14800.
3. Amylose <=> Starch (R02110, EC 2.4.1.18). Catalysed by 1,4-alpha-glucan branching enzyme: AL538_18325.
4. Starch <=> Maltodextrin. Starch + n H2O <=> (n+1) Maltodextrin (R11261, EC 3.2.1.68). Catalysed by isoamylase: glgX (AL538_20155).
5. Maltodextrin <=> 1-alpha-D-[(1->4)-alpha-D-Glucosyl](n-1)-alpha-D-glucopyranoside. Reaction R01824. No gene is listed for this step.
6. 1-alpha-D-[(1->4)-alpha-D-Glucosyl](n-1)-alpha-D-glucopyranoside <=> alpha,alpha-Trehalose. Reaction R11256. No gene is listed for this step.

dTDP-L-Rha biosynthesis, Glc-1P => dTDP-L-Rha (module M00793, partly present)
1. D-Glucose 1-phosphate <=> dTDP-glucose. dTTP + D-Glucose 1-phosphate <=> Diphosphate + dTDP-glucose (R02328, EC 2.7.7.24). Catalysed by glucose-1-phosphate thymidylyltransferase: rfbA (AL538_10590).
2. dTDP-glucose <=> dTDP-4-oxo-6-deoxy-D-glucose. dTDP-glucose <=> dTDP-4-oxo-6-deoxy-D-glucose + H2O (R06513, EC 4.2.1.46). Catalysed by dTDP-glucose 4,6-dehydratase: rfbB (AL538_10585).
3. dTDP-4-oxo-6-deoxy-D-glucose <=> dTDP-4-dehydro-beta-L-rhamnose. Reaction R06514. No gene is listed for this step.
4. dTDP-4-dehydro-beta-L-rhamnose <=> dTDP-L-rhamnose. dTDP-L-rhamnose + NADP+ <=> dTDP-4-dehydro-beta-L-rhamnose + NADPH + H+ (R02777, EC 1.1.1.133). Catalysed by dTDP-4-dehydrorhamnose reductase: AL538_15015.

Further reactions
- 3-Oxo-OPC8-CoA <=> OPC6-CoA. OPC6-CoA + Acetyl-CoA <=> CoA + 3-Oxo-OPC8-CoA (R07891, EC 2.3.1.16). Catalysed by acetyl-CoA acyltransferase: fadI (AL538_04910), fadA (AL538_09765).
- 3-Oxo-OPC6-CoA <=> OPC4-CoA. OPC4-CoA + Acetyl-CoA <=> CoA + 3-Oxo-OPC6-CoA (R07895, EC 2.3.1.16). Catalysed by acetyl-CoA acyltransferase: fadI, fadA.
- 3-Oxo-OPC4-CoA <=> (+)-7-Isojasmonic acid CoA. (+)-7-Isojasmonic acid CoA + Acetyl-CoA <=> CoA + 3-Oxo-OPC4-CoA (R07899, EC 2.3.1.16). Catalysed by acetyl-CoA acyltransferase: fadI, fadA.
- Acetyl-CoA <=> Acetoacetyl-CoA. 2 Acetyl-CoA <=> CoA + Acetoacetyl-CoA (R00238, EC 2.3.1.16, 2.3.1.9). Catalysed by acetyl-CoA C-acetyltransferase: AL538_18445, AL538_22640, AL538_23665; acetyl-CoA acyltransferase: fadI, fadA.
- (S)-3-Hydroxy-3-methylglutaryl-CoA <=> (R)-Mevalonate. (R)-Mevalonate + CoA + 2 NADP+ <=> (S)-3-Hydroxy-3-methylglutaryl-CoA + 2 NADPH + 2 H+ (R02082, EC 1.1.1.34). Catalysed by hydroxymethylglutaryl-CoA reductase (NADPH): AL538_24540.
- trans-Anhydromevalonate 5-phosphate <=> Isopentenyl phosphate. trans-Anhydromevalonate 5-phosphate <=> Isopentenyl phosphate + CO2 (R12895, EC 4.1.1.126). Catalysed by flavin prenyltransferase: AL538_11100.
- D-Fructose 6-phosphate <=> D-Mannose 6-phosphate. D-Mannose 6-phosphate <=> D-Fructose 6-phosphate (R00772, EC 5.3.1.8). Catalysed by mannose-6-phosphate isomerase: manA (AL538_15045), manA (AL538_17660), manA (AL538_22000), manA (AL538_24510), manA (AL538_26385).
- D-Mannose 6-phosphate <=> D-Mannose 1-phosphate (R01818, EC 5.4.2.8). Catalysed by phosphomannomutase: AL538_26215.
- Anthraniloyl-CoA <=> 2-Methylquinolin-4-ol. Anthraniloyl-CoA + 2 Malonyl-CoA <=> 2-Methylquinolin-4-ol + 3 CO2 + 3 CoA (R12049, EC 2.3.1.-). Catalysed by acyl carrier protein: AL538_03890, AL538_14095, AL538_14100.
- Indoleglycerol phosphate <=> Indole. Indoleglycerol phosphate <=> Indole + D-Glyceraldehyde 3-phosphate (R02340, EC 4.2.1.20). Catalysed by tryptophan synthase alpha chain: AL538_03395; tryptophan synthase beta chain: trpB.
- L-Methionine <=> S-Adenosyl-L-methionine. Orthophosphate + Diphosphate + S-Adenosyl-L-methionine <=> ATP + L-Methionine + H2O (R00177, EC 2.5.1.6). Catalysed by S-adenosylmethionine synthetase: AL538_06950.
- Prephenate <=> L-Arogenate. Oxaloacetate + L-Arogenate <=> L-Aspartate + Prephenate (R01731, EC 2.6.1.57). Catalysed by aromatic-amino-acid transaminase: AL538_03065.
- L-Arogenate <=> L-Phenylalanine. L-Arogenate <=> L-Phenylalanine + H2O + CO2 (R00691, EC 4.2.1.51, 4.2.1.91). Catalysed by cyclohexadienyl dehydratase: AL538_09570; chorismate mutase / prephenate dehydratase: pheA.
- L-Lysine <=> Cadaverine. L-Lysine <=> Cadaverine + CO2 (R00462, EC 4.1.1.18). Catalysed by lysine decarboxylase: AL538_08555.
- L-Glutamate + L-Cysteine => gamma-L-Glutamyl-L-cysteine. ATP + L-Glutamate + L-Cysteine <=> ADP + Orthophosphate + gamma-L-Glutamyl-L-cysteine (R00894, EC 6.3.2.2). Catalysed by glutamate---cysteine ligase: AL538_06585.
- trans,trans-Farnesyl diphosphate <=> di-trans,poly-cis-Undecaprenyl diphosphate. trans,trans-Farnesyl diphosphate + 8 Isopentenyl diphosphate <=> di-trans,poly-cis-Undecaprenyl diphosphate + 8 Diphosphate (R06447, EC 2.5.1.31). Catalysed by undecaprenyl diphosphate synthase: AL538_05455.
- trans,trans-Farnesyl diphosphate <=> all-trans-Octaprenyl diphosphate. trans,trans-Farnesyl diphosphate + 5 Isopentenyl diphosphate <=> all-trans-Octaprenyl diphosphate + 5 Diphosphate (R09248, EC 2.5.1.90). Catalysed by octaprenyl-diphosphate synthase: AL538_11150.
- Acyl-carrier protein + Malonyl-CoA <=> Malonyl-[acyl-carrier protein]. Malonyl-CoA + Acyl-carrier protein <=> CoA + Malonyl-[acyl-carrier protein] (R01626, EC 2.3.1.39). Catalysed by [acyl-carrier-protein] S-malonyltransferase: fabD (AL538_03900).
- Acetyl-CoA <=> Malonyl-CoA. ATP + Acetyl-CoA + HCO3- <=> ADP + Orthophosphate + Malonyl-CoA (R00742, EC 6.4.1.2). Catalysed by acetyl-CoA carboxylase, biotin carboxylase subunit: accC (AL538_08480); acetyl-CoA carboxylase carboxyl transferase subunit alpha: AL538_05395; acetyl-CoA carboxylase carboxyl transferase subunit beta: AL538_04825; acetyl-CoA carboxylase biotin carboxyl carrier protein: AL538_08475.
- Acetate <=> Acetyl-CoA. ATP + Acetate + CoA <=> AMP + Diphosphate + Acetyl-CoA (R00235, EC 6.2.1.1). Catalysed by acetyl-CoA synthetase: acs (AL538_08465).
- Propanoyl-CoA + Acetyl-CoA <=> 2-Methylacetoacetyl-CoA. Propanoyl-CoA + Acetyl-CoA <=> CoA + 2-Methylacetoacetyl-CoA (R00927, EC 2.3.1.16). Catalysed by acetyl-CoA acyltransferase: fadI, fadA.
- cis-beta-D-Glucosyl-2-hydroxycinnamate <=> cis-2-Hydroxycinnamate. cis-beta-D-Glucosyl-2-hydroxycinnamate + H2O <=> cis-2-Hydroxycinnamate + D-Glucose (R04998, EC 3.2.1.21). Catalysed by beta-glucosidase: AL538_18820.
- Acetaldehyde <=> Acetate. Acetaldehyde + NADP+ + H2O <=> Acetate + NADPH + H+ (R00711, EC 1.2.1.-). Catalysed by aldehyde dehydrogenase: AL538_01470.
- Malonyl-CoA <=> Dodecanoyl-[acyl-carrier protein]. Malonyl-CoA + Acetyl-CoA <=> Dodecanoyl-[acyl-carrier protein] (R11671). Catalysed by 3-oxoacyl-[acyl-carrier protein] reductase: fabG (AL538_03895), AL538_14035, AL538_15520, fabG (AL538_23695), AL538_27065; [acyl-carrier-protein] S-malonyltransferase: fabD.
- L-Aspartate <=> Oxaloacetate. L-Aspartate + 2-Oxoglutarate <=> Oxaloacetate + L-Glutamate (R00355, EC 2.6.1.1). Catalysed by aspartate aminotransferase: AL538_24415.
- Oxaloacetate <=> Phosphoenolpyruvate. ATP + Oxaloacetate <=> ADP + Phosphoenolpyruvate + CO2 (R00341, EC 4.1.1.49). Catalysed by phosphoenolpyruvate carboxykinase (ATP): pckA (AL538_10235).
- Glycerone phosphate <=> sn-Glycerol 1-phosphate. sn-Glycerol 1-phosphate + NAD+ <=> Glycerone phosphate + NADH + H+ (R05679, EC 1.1.1.261). Catalysed by glycerol-1-phosphate dehydrogenase [NAD(P)+]: AL538_10680.
- Glycerone phosphate <=> sn-Glycerol 1-phosphate. sn-Glycerol 1-phosphate + NADP+ <=> Glycerone phosphate + NADPH + H+ (R05680, EC 1.1.1.261). Catalysed by glycerol-1-phosphate dehydrogenase [NAD(P)+]: AL538_10680.
- Pyruvate <=> Phosphoenolpyruvate. ATP + Pyruvate + H2O <=> AMP + Phosphoenolpyruvate + Orthophosphate (R00199, EC 2.7.9.2). Catalysed by pyruvate, water dikinase: AL538_21780.
- Pyruvate <=> Phosphoenolpyruvate. ATP + Pyruvate <=> ADP + Phosphoenolpyruvate (R00200, EC 2.7.1.40). Catalysed by pyruvate kinase: pyk (AL538_03830), AL538_11290.
- Pyruvate <=> Acetyl-CoA. Pyruvate + CoA + NAD+ <=> Acetyl-CoA + CO2 + NADH + H+ (R00209, EC 1.2.1.104). Catalysed by pyruvate dehydrogenase E1 component: aceE (AL538_06480); dihydrolipoyl dehydrogenase: lpdA, AL538_07805; pyruvate dehydrogenase E2 component (dihydrolipoyllysine-residue acetyltransferase): aceF (AL538_06475).
- 4-Coumarate <=> 4-Hydroxystyrene. 4-Coumarate <=> 4-Hydroxystyrene + CO2 (R02952, EC 4.1.1.102). Catalysed by flavin prenyltransferase: AL538_11100.
- Sinapyl alcohol <=> Syringyl lignin (R03919, EC 1.11.1.21). Catalysed by catalase-peroxidase: katG (AL538_15575).
- L-Tyrosine <=> 3-(4-Hydroxyphenyl)pyruvate. L-Tyrosine + 2-Oxoglutarate <=> 3-(4-Hydroxyphenyl)pyruvate + L-Glutamate (R00734, EC 2.6.1.1, 2.6.1.57, 2.6.1.9). Catalysed by aspartate aminotransferase: AL538_24415; histidinol-phosphate aminotransferase: AL538_15810; aromatic-amino-acid transaminase: AL538_03065.
- Coniferyl alcohol <=> Guaiacyl lignin (R02596, EC 1.11.1.21). Catalysed by catalase-peroxidase: katG.
- 4-Coumaryl alcohol <=> p-Hydroxyphenyl lignin (R04007, EC 1.11.1.21). Catalysed by catalase-peroxidase: katG.
- Dimethylallyl diphosphate <=> tRNA containing 6-isopentenyladenosine. Dimethylallyl diphosphate + tRNA adenine <=> Diphosphate + tRNA containing 6-isopentenyladenosine (R01122, EC 2.5.1.75). Catalysed by tRNA dimethylallyltransferase: AL538_08100.
- Dimethylallyl diphosphate <=> 1-Hydroxy-2-methyl-2-butenyl 4-diphosphate. Dimethylallyl diphosphate + 2 Oxidized ferredoxin + H2O <=> 1-Hydroxy-2-methyl-2-butenyl 4-diphosphate + 2 Reduced ferredoxin + 2 H+ (R08210, EC 1.17.7.4). Catalysed by 4-hydroxy-3-methylbut-2-en-1-yl diphosphate reductase: AL538_12010.
- Menaquinone <=> Menaquinol. Menaquinone + H+ + NADH <=> Menaquinol + NAD+ (R02964, EC 1.6.5.2). Catalysed by NAD(P)H dehydrogenase (quinone): AL538_05280, AL538_19515; NAD(P)H dehydrogenase (quinone): AL538_01360.
- Isochorismate <=> (2S,3S)-2,3-Dihydro-2,3-dihydroxybenzoate. Isochorismate + H2O <=> (2S,3S)-2,3-Dihydro-2,3-dihydroxybenzoate + Pyruvate (R03037, EC 3.3.2.1). Catalysed by bifunctional isochorismate lyase / aryl carrier protein: AL538_14160.
- (2S,3S)-2,3-Dihydro-2,3-dihydroxybenzoate <=> 2,3-Dihydroxybenzoate. (2S,3S)-2,3-Dihydro-2,3-dihydroxybenzoate + NAD+ <=> 2,3-Dihydroxybenzoate + NADH + H+ (R01505, EC 1.3.1.28). Catalysed by 2,3-dihydro-2,3-dihydroxybenzoate dehydrogenase: AL538_14140.
- 2,3-Dihydroxybenzoate <=> Enterochelin. 6 ATP + 3 2,3-Dihydroxybenzoate + 3 L-Serine <=> Enterochelin + 6 AMP + 6 Diphosphate (R07644, EC 6.3.2.14). Catalysed by bifunctional isochorismate lyase / aryl carrier protein: AL538_14160; enterobactin synthetase component D / holo-[acyl-carrier protein] synthase: AL538_14175; 2,3-dihydroxybenzoate---[aryl-carrier protein] ligase: AL538_14155; L-serine---[L-seryl-carrier protein] ligase: AL538_14165.
- Phylloquinol <=> Phylloquinone. Phylloquinone + NADH + H+ <=> Phylloquinol + NAD+ (R03816, EC 1.6.5.2). Catalysed by NAD(P)H dehydrogenase (quinone): AL538_05280, AL538_19515; NAD(P)H dehydrogenase (quinone): AL538_01360.
- L-Valine <=> 3-Methyl-2-oxobutanoic acid. L-Valine + Pyruvate <=> 3-Methyl-2-oxobutanoic acid + L-Alanine (R01215, EC 2.6.1.66). Catalysed by valine--pyruvate aminotransferase: AL538_09715; alanine-synthesizing transaminase: AL538_14300.
- 2-Oxoglutarate <=> Succinyl-CoA. 2-Oxoglutarate + CoA + NAD+ <=> Succinyl-CoA + CO2 + NADH + H+ (R08549, EC 1.2.1.105). Catalysed by 2-oxoglutarate dehydrogenase E1 component: AL538_13760; dihydrolipoyl dehydrogenase: lpdA, AL538_07805; 2-oxoglutarate dehydrogenase E2 component (dihydrolipoamide succinyltransferase): AL538_13765.
- L-Glutamate <=> 2-Oxoglutarate. 2 L-Glutamate + NADP+ <=> L-Glutamine + 2-Oxoglutarate + NADPH + H+ (R00114, EC 1.4.1.13). Catalysed by glutamate synthase (NADPH) large chain: AL538_11750, AL538_11760; glutamate synthase (NADPH) small chain: AL538_11745, gltD (AL538_11755), AL538_16105.
- L-Glutamate <=> L-Glutamyl 5-phosphate. ATP + L-Glutamate <=> ADP + L-Glutamyl 5-phosphate (R00239, EC 2.7.2.11). Catalysed by glutamate 5-kinase: AL538_12835.
- L-Glutamate <=> N-Acetyl-L-glutamate. Acetyl-CoA + L-Glutamate <=> CoA + N-Acetyl-L-glutamate (R00259, EC 2.3.1.1). Catalysed by argininosuccinate lyase / amino-acid N-acetyltransferase: AL538_07815; amino-acid N-acetyltransferase: AL538_05760; N-acetylglutamate synthase: AL538_02755.
- N-Acetyl-L-glutamate <=> N-Acetyl-L-glutamate 5-phosphate. ATP + N-Acetyl-L-glutamate <=> ADP + N-Acetyl-L-glutamate 5-phosphate (R02649, EC 2.7.2.8). Catalysed by acetylglutamate kinase: argB (AL538_07825).
- L-Glutamate + L-Aspartate 4-semialdehyde <=> 2-Oxoglutarate + L-2,4-Diaminobutanoate (R06977, EC 2.6.1.76). Catalysed by diaminobutyrate-2-oxoglutarate transaminase: ectB (AL538_01395), AL538_03280.
- Uroporphyrinogen I <=> Coproporphyrinogen I. Uroporphyrinogen I <=> Coproporphyrinogen I + 4 CO2 (R04972, EC 4.1.1.37). Catalysed by uroporphyrinogen decarboxylase: AL538_08625.
- Heme <=> Heme O. Heme + H2O + trans,trans-Farnesyl diphosphate <=> Heme O + Diphosphate (R07411, EC 2.5.1.141). Catalysed by heme o synthase: AL538_23720, AL538_26170.
- Heme O <=> Heme A. Heme O + H2O + 2 Acceptor <=> Heme A + 2 Reduced acceptor (R07412, EC 1.17.99.9). Catalysed by heme a synthase: AL538_26175.
- Heme <=> Biliverdin-IX-delta. Heme + 3 Reduced acceptor + 3 Oxygen <=> Biliverdin-IX-delta + CO + Fe2+ + 3 Acceptor + 3 H2O (R11816, EC 1.14.99.58). Catalysed by heme oxygenase (biliverdin-IX-beta and delta-forming): hutZ (AL538_26535).
- 3-Phospho-D-glycerate <=> 3-Phospho-D-glyceroyl phosphate. ATP + 3-Phospho-D-glycerate <=> ADP + 3-Phospho-D-glyceroyl phosphate (R01512, EC 2.7.2.3). Catalysed by phosphoglycerate kinase: pgk (AL538_06930).
- 3-Phospho-D-glycerate <=> 3-Phosphonooxypyruvate. 3-Phospho-D-glycerate + NAD+ <=> 3-Phosphonooxypyruvate + NADH + H+ (R01513, EC 1.1.1.95). Catalysed by D-3-phosphoglycerate dehydrogenase / 2-oxoglutarate reductase: AL538_00180, AL538_06895.
- L-Serine <=> Pyruvate. L-Serine <=> Pyruvate + Ammonia (R00220, EC 4.3.1.17, 4.3.1.19). Catalysed by L-serine dehydratase: AL538_03000, AL538_20985; threonine dehydratase: ilvA (AL538_09555).
- L-Serine <=> O-Phospho-L-serine. O-Phospho-L-serine + H2O <=> L-Serine + Orthophosphate (R00582, EC 3.1.3.3). Catalysed by phosphoserine phosphatase: serB (AL538_06050).
- O-Phospho-L-serine <=> 3-Phosphonooxypyruvate. O-Phospho-L-serine + 2-Oxoglutarate <=> 3-Phosphonooxypyruvate + L-Glutamate (R04173, EC 2.6.1.52). Catalysed by phosphoserine aminotransferase: AL538_16340.
- L-Cystathionine <=> L-Homocysteine. L-Cystathionine + H2O <=> L-Homocysteine + Ammonia + Pyruvate (R01286, EC 4.4.1.13). Catalysed by cysteine-S-conjugate beta-lyase: AL538_16030; cysteine-S-conjugate beta-lyase: AL538_17665, AL538_19820.
- L-Homocysteine <=> L-Methionine. 5-Methyltetrahydrofolate + L-Homocysteine <=> Tetrahydrofolate + L-Methionine (R00946, EC 2.1.1.13). Catalysed by 5-methyltetrahydrofolate--homocysteine methyltransferase: AL538_07595.
- 2-(2'-Methylthio)ethylmalic acid <=> 3-(2'-Methylthio)ethylmalic acid (R08620, EC 4.2.1.170). Catalysed by 3-isopropylmalate/(R)-2-methylmalate dehydratase large subunit: leuC.
- 2-Oxo-5-methylthiopentanoic acid <=> Homomethionine. 2-Oxo-5-methylthiopentanoic acid + L-Amino acid <=> Homomethionine + 2-Oxo acid (R08622, EC 2.6.1.-). Catalysed by branched-chain amino acid aminotransferase: AL538_09545.
- L-Homocysteine <=> L-Methionine. 5-Methyltetrahydropteroyltri-L-glutamate + L-Homocysteine <=> Tetrahydropteroyltri-L-glutamate + L-Methionine (R04405, EC 2.1.1.14). Catalysed by 5-methyltetrahydropteroyltriglutamate--homocysteine methyltransferase: AL538_03440, AL538_03565.
- D-Glycerate <=> 2-Phospho-D-glycerate. D-Glycerate + ATP <=> 2-Phospho-D-glycerate + ADP (R08572, EC 2.7.1.165). Catalysed by glycerate 2-kinase: AL538_18500.
- 2-Phospho-D-glycerate <=> Phosphoenolpyruvate. 2-Phospho-D-glycerate <=> Phosphoenolpyruvate + H2O (R00658, EC 4.2.1.11). Catalysed by enolase 1/2/3: AL538_06745.
- 2-Phospho-D-glycerate <=> 3-Phospho-D-glycerate (R01518, EC 5.4.2.12). Catalysed by 2,3-bisphosphoglycerate-independent phosphoglycerate mutase: AL538_08215.
- Ammonia <=> Carbamoyl phosphate. ATP + Ammonia + HCO3- <=> ADP + Carbamoyl phosphate + H2O (R00150, EC 2.7.2.2). Catalysed by carbamate kinase: arcC (AL538_19745).
- Ammonia <=> L-Glutamine. L-Glutamine + H2O <=> L-Glutamate + Ammonia (R00256, EC 3.5.1.2, 6.3.5.5). Catalysed by glutaminase: AL538_07035; carbamoyl-phosphate synthase large subunit: carB; carbamoyl-phosphate synthase small subunit: AL538_11685.
- L-Proline <=> (S)-1-Pyrroline-5-carboxylate. L-Proline + NAD+ <=> (S)-1-Pyrroline-5-carboxylate + NADH + H+ (R01248, EC 1.5.1.2). Catalysed by pyrroline-5-carboxylate reductase: AL538_07005.
- L-Proline <=> (S)-1-Pyrroline-5-carboxylate. L-Proline + NADP+ <=> (S)-1-Pyrroline-5-carboxylate + NADPH + H+ (R01251, EC 1.5.1.2). Catalysed by pyrroline-5-carboxylate reductase: AL538_07005.
- L-Proline <=> (S)-1-Pyrroline-5-carboxylate. L-Proline + Quinone <=> (S)-1-Pyrroline-5-carboxylate + Hydroquinone (R01253, EC 1.5.5.2). Catalysed by RHH-type transcriptional regulator, proline utilization regulon repressor / proline dehydrogenase / delta 1-pyrroline-5-carboxylate dehydrogenase: AL538_19570.
- ATP + Glycerol <=> ADP + sn-Glycerol 3-phosphate (R00847, EC 2.7.1.30). Catalysed by glycerol kinase: glpK (AL538_05835).
- Links Glycerol and Glycerone. Glycerol + NAD+ <=> Glycerone + NADH + H+ (R01034, EC 1.1.1.6). Catalysed by glycerol dehydrogenase: gldA (AL538_15035).
- Links Triacylglycerol and 1,2-Diacyl-sn-glycerol. Triacylglycerol + H2O <=> 1,2-Diacyl-sn-glycerol + Fatty acid (R02250, EC 3.1.1.3). Catalysed by triacylglycerol lipase: AL538_16025.
